Metabolic pathways - Garra rufa (doctor fish) (part 4 of 12)
KEGG pathway grf01100
Organism: Garra rufa (doctor fish) (Eukaryotes > Animals > Fishes > Cypriniformes)
The steps and any description are KEGG's general ones. This genome's genes are matched to them by orthology.

Inositol phosphate metabolism, PI=> PIP2 => Ins(1,4,5)P3 => Ins(1,3,4,5)P4 (module M00130, complete in this genome)
2) 1-Phosphatidyl-1D-myo-inositol 4-phosphate <=> 1-Phosphatidyl-D-myo-inositol 4,5-bisphosphate. ATP + 1-Phosphatidyl-1D-myo-inositol 4-phosphate <=> ADP + 1-Phosphatidyl-D-myo-inositol 4,5-bisphosphate (R03469, EC 2.7.1.68). Catalysed by 1-phosphatidylinositol-4-phosphate 5-kinase: pip5k1bb (141286811), pip5k1aa (141289291), pip5k1ba (141299135), pip5k1ca (141339115), 141339178, pip5k1ab (141342398), pip5k1cb (141343936); phosphatidylinositol-4-phosphate 5-kinase-like protein 1: pip5kl1 (141335487).
3) 1-Phosphatidyl-D-myo-inositol 4,5-bisphosphate <=> D-myo-Inositol 1,4,5-trisphosphate. 1-Phosphatidyl-D-myo-inositol 4,5-bisphosphate + H2O <=> D-myo-Inositol 1,4,5-trisphosphate + 1,2-Diacyl-sn-glycerol (R03435, EC 3.1.4.11). Catalysed by phosphatidylinositol phospholipase C, gamma-1: plcg1 (141291644); phosphatidylinositol phospholipase C, delta: plcd1a (141300029), plcd3a (141333974), plcd4a (141338292), plcd4b (141340358), plcd1b (141343956); phosphatidylinositol phospholipase C, beta: plcb1l (141283361), plcb4b (141283362), plcb4a (141295824), 141296227, plcb3 (141330984); phosphatidylinositol phospholipase C, gamma-2: plcg2 (141345946); phosphatidylinositol phospholipase C, epsilon: plce1 (141298338); phosphatidylinositol phospholipase C, eta: plch2a (141286672), 141293256, 141293394, plch1 (141345747).
4) D-myo-Inositol 1,4,5-trisphosphate <=> 1D-myo-Inositol 1,3,4,5-tetrakisphosphate. ATP + D-myo-Inositol 1,4,5-trisphosphate <=> ADP + 1D-myo-Inositol 1,3,4,5-tetrakisphosphate (R03433, EC 2.7.1.127). Catalysed by 1D-myo-inositol-triphosphate 3-kinase: itpkb (141283498), itpkca (141292695), itpka (141296398), itpkcb (141345498).

Glycosaminoglycan biosynthesis, linkage tetrasaccharide (module M00057, complete in this genome)
1) [Protein]-L-serine <=> (Xyl)1 (Ser)1. UDP-D-xylose + [Protein]-L-serine <=> UDP + G00154 (R05925, EC 2.4.2.26). Catalysed by protein xylosyltransferase: xylt1 (141335746), xylt2 (141337396).
2) (Xyl)1 (Ser)1 <=> (Gal)1 (Xyl)1 (Ser)1. UDP-D-galactose + G00154 <=> UDP + G00155 (R05926, EC 2.4.1.133). Catalysed by xylosylprotein 4-beta-galactosyltransferase: b4galt7 (141288571).
3) (Gal)1 (Xyl)1 (Ser)1 <=> (Gal)2 (Xyl)1 (Ser)1. UDP-D-galactose + G00155 <=> UDP + G00156 (R05927, EC 2.4.1.134). Catalysed by galactosylxylosylprotein 3-beta-galactosyltransferase: b3galt6 (141294064).
4) (Gal)2 (Xyl)1 (Ser)1 <=> (Gal)2 (GlcA)1 (Xyl)1 (Ser)1. UDP-D-glucuronate + G00156 <=> UDP + G00157 (R05928, EC 2.4.1.135). Catalysed by galactosylgalactosylxylosylprotein 3-beta-glucuronosyltransferase 3: b3gat3 (141331273).

Melatonin biosynthesis, animals, tryptophan => serotonin => melatonin (module M00037, complete in this genome)
1) L-Tryptophan <=> 5-Hydroxy-L-tryptophan. Tetrahydrobiopterin + L-Tryptophan + Oxygen <=> 5-Hydroxy-L-tryptophan + Dihydrobiopterin + H2O (R01814, EC 1.14.16.4). Catalysed by tryptophan 5-monooxygenase: tph1a (141301224), tph1b (141332005), tph2 (141345509).
2) 5-Hydroxy-L-tryptophan <=> Serotonin. 5-Hydroxy-L-tryptophan <=> Serotonin + CO2 (R02701, EC 4.1.1.28). Catalysed by aromatic-L-amino-acid/L-tryptophan decarboxylase: ddc.
3) Serotonin <=> N-Acetylserotonin. Acetyl-CoA + Serotonin <=> CoA + N-Acetylserotonin (R02911, EC 2.3.1.87). Catalysed by arylalkylamine N-acetyltransferase: aanat2 (141333295), aanat1 (141346774).
4) N-Acetylserotonin <=> Melatonin. S-Adenosyl-L-methionine + N-Acetylserotonin <=> S-Adenosyl-L-homocysteine + Melatonin (R03130, EC 2.1.1.4). Catalysed by acetylserotonin O-methyltransferase: asmt2 (141295362), 141315881, asmt (141341132).

Histidine degradation, histidine => N-formiminoglutamate => glutamate (module M00045, complete in this genome)
1) L-Histidine <=> Urocanate. L-Histidine <=> Urocanate + Ammonia (R01168, EC 4.3.1.3). Catalysed by histidine ammonia-lyase: hal (141301830).
2) Urocanate <=> 4-Imidazolone-5-propanoate. 4-Imidazolone-5-propanoate <=> Urocanate + H2O (R02914, EC 4.2.1.49). Catalysed by urocanate hydratase: uroc1 (141346986).
3) 4-Imidazolone-5-propanoate <=> N-Formimino-L-glutamate. 4-Imidazolone-5-propanoate + H2O <=> N-Formimino-L-glutamate (R02288, EC 3.5.2.7). Catalysed by imidazolonepropionase: amdhd1 (141331335).
4) N-Formimino-L-glutamate <=> N-Formyl-L-glutamate. Reaction R02286. No gene is listed for this step.
5) N-Formyl-L-glutamate <=> L-Glutamate. Reaction R00525. No gene is listed for this step.
  Alternative to steps 4-5: N-Formimino-L-glutamate <=> L-Glutamate. 5-Formiminotetrahydrofolate + L-Glutamate <=> Tetrahydrofolate + N-Formimino-L-glutamate (R02287, EC 2.1.2.5). Catalysed by glutamate formiminotransferase / formiminotetrahydrofolate cyclodeaminase: ftcd (141338774).

Glycine cleavage system (module M00621, complete in this genome)
1) Glycine + Lipoylprotein <=> [Protein]-S8-aminomethyldihydrolipoyllysine + CO2 (R03425, EC 1.4.4.2). Catalysed by glycine cleavage system P protein (glycine dehydrogenase): gldc (141335232).
2) [Protein]-S8-aminomethyldihydrolipoyllysine + Tetrahydrofolate <=> Dihydrolipoylprotein + 5,10-Methylenetetrahydrofolate + Ammonia (R04125, EC 2.1.2.10). Catalysed by glycine cleavage system T protein (aminomethyltransferase): amt (141287220).
3) Dihydrolipoylprotein <=> Lipoylprotein. Dihydrolipoylprotein + NAD+ <=> Lipoylprotein + NADH + H+ (R03815, EC 1.8.1.4). Catalysed by dihydrolipoyl dehydrogenase: dld.
4) From the substrate of step 2: Glycine + Tetrahydrofolate <=> Ammonia + 5,10-Methylenetetrahydrofolate. Glycine + Tetrahydrofolate + NAD+ <=> 5,10-Methylenetetrahydrofolate + Ammonia + CO2 + NADH + H+ (R01221, EC 1.4.1.27). Catalysed by glycine cleavage system P protein (glycine dehydrogenase): gldc; dihydrolipoyl dehydrogenase: dld; glycine cleavage system T protein (aminomethyltransferase): amt.

Sulfoglycolipids biosynthesis, ceramide/1-alkyl-2-acylglycerol => sulfatide/seminolipid (module M00067, complete in this genome)
1) N-Acylsphingosine <=> Galactosylceramide. UDP-alpha-D-galactose + N-Acylsphingosine <=> UDP + Galactosylceramide (R01500, EC 2.4.1.47). Catalysed by ceramide galactosyltransferase: ugt8 (141337204).
2) Galactosylceramide <=> Sulfatide. 3'-Phosphoadenylyl sulfate + Galactosylceramide <=> Adenosine 3',5'-bisphosphate + Sulfatide (R04017, EC 2.8.2.11). Catalysed by galactosylceramide sulfotransferase: 141293068, gal3st1b (141299519), gal3st1a (141335398).
3) New starting compound: 1-Alkyl-2-acylglycerol <=> Galactosyl-1-alkyl-2-acylglycerol. 1-Alkyl-2-acylglycerol + UDP-alpha-D-galactose <=> Galactosyl-1-alkyl-2-acylglycerol + UDP (R10804, EC 2.4.1.47). Catalysed by ceramide galactosyltransferase: ugt8.
4) Galactosyl-1-alkyl-2-acylglycerol <=> Seminolipid. 3'-Phosphoadenylyl sulfate + Galactosyl-1-alkyl-2-acylglycerol <=> Adenosine 3',5'-bisphosphate + Seminolipid (R10805, EC 2.8.2.11). Catalysed by galactosylceramide sulfotransferase: 141293068, gal3st1b, gal3st1a.

Fatty acid biosynthesis, initiation (module M00082, complete in this genome)
1) Acetyl-CoA <=> Malonyl-CoA. ATP + Acetyl-CoA + HCO3- <=> ADP + Orthophosphate + Malonyl-CoA (R00742, EC 6.4.1.2). Catalysed by acetyl-CoA carboxylase / biotin carboxylase 1: acaca (141334415).
2) Malonyl-CoA <=> Malonyl-[acyl-carrier protein]. Malonyl-CoA + Acyl-carrier protein <=> CoA + Malonyl-[acyl-carrier protein] (R01626, EC 2.3.1.39, 2.3.1.85). Catalysed by [acyl-carrier-protein] S-malonyltransferase: mcat (141333314); fatty acid synthase, animal type: fasn.
3) From the substrate of step 1: Acetyl-CoA <=> Acetyl-[acyl-carrier protein]. Acetyl-CoA + Acyl-carrier protein <=> CoA + Acetyl-[acyl-carrier protein] (R01624, EC 2.3.1.85). Catalysed by fatty acid synthase, animal type: fasn.
4) Acetyl-[acyl-carrier protein] + Malonyl-[acyl-carrier protein] <=> Acetoacetyl-[acp]. Reaction R04355 (fasn, oxsm), as in step 1 of module M00083.

Triacylglycerol biosynthesis (module M00089, complete in this genome)
1) sn-Glycerol 3-phosphate <=> 1-Acyl-sn-glycerol 3-phosphate. sn-Glycerol 3-phosphate + Acyl-CoA <=> 1-Acyl-sn-glycerol 3-phosphate + CoA (R00851, EC 2.3.1.15). Catalysed by glycerol-3-phosphate O-acyltransferase 1/2: gpat2 (141287643), gpam (141297658).
2) 1-Acyl-sn-glycerol 3-phosphate <=> Phosphatidate. Phosphatidate + CoA <=> 1-Acyl-sn-glycerol 3-phosphate + Acyl-CoA (R02241, EC 2.3.1.51). Catalysed by lysophosphatidate acyltransferase: agpat2 (141334660); lysocardiolipin and lysophospholipid acyltransferase: lclat1 (141326094); lysophospholipid acyltransferase 1/2: mboat2a (141295402), mboat1 (141342911), mboat2b (141348818); lysophosphatidic acid acyltransferase / lysophosphatidylinositol acyltransferase: agpat4 (141325223), agpat3 (141336505).
3) Phosphatidate <=> 1,2-Diacyl-sn-glycerol. Phosphatidate + H2O <=> 1,2-Diacyl-sn-glycerol + Orthophosphate (R02239, EC 3.1.3.4). Catalysed by phospholipid phosphatase: plpp3 (141283280), 141286965, 141288765, plpp1a (141298743), ppap2d (141332925), plpp2b (141338715), plpp2a (141344267), 141345981; phosphatidate phosphatase LPIN: lpin1a (141295296), lpin2 (141343932), 141346972, lpin1b (141348600).
4) 1,2-Diacyl-sn-glycerol <=> Triacylglycerol. Triacylglycerol + CoA <=> 1,2-Diacyl-sn-glycerol + Acyl-CoA (R02251, EC 2.3.1.20). Catalysed by diacylglycerol O-acyltransferase 1: dgat1a (141289613), dgat1b (141342606); diacylglycerol O-acyltransferase 2: dgat2 (141298849), mogat3b (141334500).

UDP-GlcNAc biosynthesis, eukaryotes, Fru-6P => UDP-GlcNAc (module M00892, complete in this genome)
1) D-Fructose 6-phosphate <=> D-Glucosamine 6-phosphate. L-Glutamine + D-Fructose 6-phosphate <=> L-Glutamate + D-Glucosamine 6-phosphate (R00768, EC 2.6.1.16). Catalysed by glutamine---fructose-6-phosphate transaminase (isomerizing): gfpt1 (141286660).
2) D-Glucosamine 6-phosphate <=> N-Acetyl-D-glucosamine 6-phosphate. Acetyl-CoA + D-Glucosamine 6-phosphate <=> CoA + N-Acetyl-D-glucosamine 6-phosphate (R02058, EC 2.3.1.4). Catalysed by glucosamine-phosphate N-acetyltransferase: gnpnat1 (141295974).
3) N-Acetyl-D-glucosamine 6-phosphate <=> N-Acetyl-alpha-D-glucosamine 1-phosphate (R08193, EC 5.4.2.3). Catalysed by phosphoacetylglucosamine mutase: pgm3 (141333276).
4) N-Acetyl-alpha-D-glucosamine 1-phosphate <=> UDP-N-acetyl-alpha-D-glucosamine. UTP + N-Acetyl-alpha-D-glucosamine 1-phosphate <=> Diphosphate + UDP-N-acetyl-alpha-D-glucosamine (R00416, EC 2.7.7.23). Catalysed by UDP-N-acetylglucosamine/UDP-N-acetylgalactosamine diphosphorylase: uap1l1 (141335173), uap1 (141347481).

GABA (gamma-Aminobutyrate) shunt (module M00027, complete in this genome)
1) L-Glutamate <=> 4-Aminobutanoate. L-Glutamate <=> 4-Aminobutanoate + CO2 (R00261, EC 4.1.1.15). Catalysed by glutamate decarboxylase: gad2 (141333798), gad1a (141340650), gad3 (141344106).
2) 4-Aminobutanoate <=> Succinate semialdehyde. 4-Aminobutanoate + 2-Oxoglutarate <=> Succinate semialdehyde + L-Glutamate (R01648, EC 2.6.1.19). Catalysed by 4-aminobutyrate aminotransferase / (S)-3-amino-2-methylpropionate transaminase: abat (141335589).
3) Succinate semialdehyde <=> Succinate. Succinate semialdehyde + NAD+ + H2O <=> Succinate + NADH + H+ (R00713, EC 1.2.1.24). Catalysed by succinate-semialdehyde dehydrogenase: aldh5a1 (141342315).

C10-C20 isoprenoid biosynthesis, non-plant eukaryotes (module M00367, complete in this genome)
1) Dimethylallyl diphosphate + Isopentenyl diphosphate <=> Geranyl diphosphate. Dimethylallyl diphosphate + Isopentenyl diphosphate <=> Diphosphate + Geranyl diphosphate (R01658, EC 2.5.1.1). Catalysed by farnesyl diphosphate synthase: fdps (141342942); geranylgeranyl diphosphate synthase, type III: 141326111.
2) Geranyl diphosphate + Isopentenyl diphosphate <=> trans,trans-Farnesyl diphosphate. Geranyl diphosphate + Isopentenyl diphosphate <=> Diphosphate + trans,trans-Farnesyl diphosphate (R02003, EC 2.5.1.10). Catalysed by farnesyl diphosphate synthase: fdps; geranylgeranyl diphosphate synthase, type III: 141326111.
3) trans,trans-Farnesyl diphosphate + Isopentenyl diphosphate <=> Geranylgeranyl diphosphate. trans,trans-Farnesyl diphosphate + Isopentenyl diphosphate <=> Diphosphate + Geranylgeranyl diphosphate (R02061, EC 2.5.1.29). Catalysed by geranylgeranyl diphosphate synthase, type III: 141326111.

Inositol phosphate metabolism, Ins(1,3,4)P3 => phytate (module M00132, complete in this genome)
1) 1D-myo-Inositol 1,3,4-trisphosphate <=> 1D-myo-Inositol 1,3,4,6-tetrakisphosphate. ATP + 1D-myo-Inositol 1,3,4-trisphosphate <=> ADP + 1D-myo-Inositol 1,3,4,6-tetrakisphosphate (R03429, EC 2.7.1.159). Catalysed by inositol-1,3,4-trisphosphate 5/6-kinase / inositol-tetrakisphosphate 1-kinase: itpk1b (141295514).
2) 1D-myo-Inositol 1,3,4,6-tetrakisphosphate <=> 1D-myo-Inositol 1,3,4,5,6-pentakisphosphate. ATP + 1D-myo-Inositol 1,3,4,6-tetrakisphosphate <=> ADP + 1D-myo-Inositol 1,3,4,5,6-pentakisphosphate (R03478, EC 2.7.1.140). Catalysed by inositol-polyphosphate multikinase: ipmkb (141298065).
3) 1D-myo-Inositol 1,3,4,5,6-pentakisphosphate <=> Phytic acid. Phytic acid + ADP <=> 1D-myo-Inositol 1,3,4,5,6-pentakisphosphate + ATP (R05202, EC 2.7.1.158). Catalysed by inositol-pentakisphosphate 2-kinase: ippk (141338958).

Glycosaminoglycan biosynthesis, chondroitin sulfate backbone (module M00058, complete in this genome)
1) (Gal)2 (GlcA)1 (Xyl)1 (Ser)1 <=> (Gal)2 (GalNAc)1 (GlcA)1 (Xyl)1 (Ser)1. UDP-N-acetyl-D-galactosamine + G00157 <=> UDP + G00158 (R05929, EC 2.4.1.174). Catalysed by chondroitin sulfate N-acetylgalactosaminyltransferase 1/2: 141287777, 141287781, csgalnact1a (141299624), csgalnact2 (141325328).
2) (Gal)2 (GalNAc)1 (GlcA)1 (Xyl)1 (Ser)1 <=> (Gal)2 (GalNAc)1 (GlcA)2 (Xyl)1 (Ser)1. UDP-D-glucuronate + G00158 <=> UDP + G00159 (R05931, EC 2.4.1.226). Catalysed by chondroitin polymerizing factor: chpfa (141340956), chpfb (141346995); chondroitin polymerizing factor 2: chpf2 (141331891); chondroitin sulfate synthase: 141299478.
3) (Gal)2 (GalNAc)1 (GlcA)2 (Xyl)1 (Ser)1 <=> (Gal)2 (GalNAc)2 (GlcA)2 (Xyl)1 (Ser)1. UDP-N-acetyl-D-galactosamine + G00159 <=> UDP + G00160 (R05932, EC 2.4.1.175). Catalysed by chondroitin polymerizing factor: chpfa, chpfb; chondroitin sulfate synthase: 141299478.

Glycosaminoglycan biosynthesis, heparan sulfate backbone (module M00059, complete in this genome)
1) (Gal)2 (GlcA)1 (Xyl)1 (Ser)1 <=> (Gal)2 (GlcA)1 (GlcNAc)1 (Xyl)1 (Ser)1. UDP-N-acetyl-D-glucosamine + G00157 <=> UDP + G00162 (R05930, EC 2.4.1.223). Catalysed by alpha-1,4-N-acetylglucosaminyltransferase EXTL2: extl2 (141343610); alpha-1,4-N-acetylglucosaminyltransferase EXTL3: extl3 (141283272), 141283640.
2) (Gal)2 (GlcA)1 (GlcNAc)1 (Xyl)1 (Ser)1 <=> (Gal)2 (GlcA)2 (GlcNAc)1 (Xyl)1 (Ser)1. UDP-D-glucuronate + G00162 <=> UDP + G00163 (R05935, EC 2.4.1.225). Catalysed by glucuronyl/N-acetylglucosaminyl transferase EXT1: 141283190, ext1c (141289835), ext1b (141290019), ext1a (141342343); glucuronyl/N-acetylglucosaminyl transferase EXT2: ext2 (141332070).
3) (Gal)2 (GlcA)2 (GlcNAc)1 (Xyl)1 (Ser)1 <=> (Gal)2 (GlcA)2 (GlcNAc)2 (Xyl)1 (Ser)1. UDP-N-acetyl-D-glucosamine + G00163 <=> UDP + G00164 (R05936, EC 2.4.1.224). Catalysed by alpha-1,4-N-acetylglucosaminyltransferase EXTL3: extl3, 141283640.

Creatine pathway (module M00047, complete in this genome)
1) L-Arginine <=> Guanidinoacetate. L-Arginine + Glycine <=> L-Ornithine + Guanidinoacetate (R00565, EC 2.1.4.1). Catalysed by glycine amidinotransferase: gatm (141345558).
2) Guanidinoacetate <=> Creatine. S-Adenosyl-L-methionine + Guanidinoacetate <=> S-Adenosyl-L-homocysteine + Creatine (R01883, EC 2.1.1.2). Catalysed by guanidinoacetate N-methyltransferase: gamt (141294260).
3) Creatine <=> Phosphocreatine. ATP + Creatine <=> ADP + Phosphocreatine (R01881, EC 2.7.3.2). Catalysed by creatine kinase: ckmt2a (141299578), ckmt1 (141302150), ckba (141325475), ckmt2b (141335673), ckbb (141348686); creatine kinase M-type: ckmb (141284254), ckma (141334529), 141338306.
4) Phosphocreatine <=> Creatinine. Phosphocreatine <=> Creatinine + Orthophosphate (R07420). Non-enzymatic.

Proline biosynthesis, glutamate => proline (module M00015, complete in this genome)
1) L-Glutamate <=> L-Glutamyl 5-phosphate. ATP + L-Glutamate <=> ADP + L-Glutamyl 5-phosphate (R00239, EC 2.7.2.11). Catalysed by delta-1-pyrroline-5-carboxylate synthetase: aldh18a1 (141298212).
2) L-Glutamyl 5-phosphate <=> L-Glutamate 5-semialdehyde. L-Glutamate 5-semialdehyde + Orthophosphate + NADP+ <=> L-Glutamyl 5-phosphate + NADPH + H+ (R03313, EC 1.2.1.41). Catalysed by delta-1-pyrroline-5-carboxylate synthetase: aldh18a1.
3) L-Glutamate 5-semialdehyde <=> (S)-1-Pyrroline-5-carboxylate. L-Glutamate 5-semialdehyde <=> (S)-1-Pyrroline-5-carboxylate + H2O (R03314). Non-enzymatic.
4) (S)-1-Pyrroline-5-carboxylate <=> L-Proline. L-Proline + NADP+ <=> (S)-1-Pyrroline-5-carboxylate + NADPH + H+ (R01251, EC 1.5.1.2). Catalysed by pyrroline-5-carboxylate reductase: pycr3 (141283471), pycr1b (141293755), pycr1a (141337707).

Acylglycerol degradation (module M00098, complete in this genome)
1) Triacylglycerol <=> 1,2-Diacyl-sn-glycerol. Triacylglycerol + H2O <=> 1,2-Diacyl-sn-glycerol + Fatty acid (R02250, EC 3.1.1.3). Catalysed by bile salt-stimulated lipase: 141292240, 141292245, cel.2 (141292318), 141292690; patatin-like phospholipase domain-containing protein 3: 141302019; patatin-like phospholipase domain-containing protein 2: pnpla2 (141288342); hepatic triacylglycerol lipase: lipca (141331219), 141334160; endothelial lipase: lipg (141331156).
2) 1,2-Diacyl-sn-glycerol <=> 1-Acylglycerol. 1,2-Diacyl-sn-glycerol + H2O <=> 1-Acylglycerol + Fatty acid (R02687, EC 3.1.1.3). Catalysed by bile salt-stimulated lipase: 141292240, 141292245, cel.2, 141292690; patatin-like phospholipase domain-containing protein 3: 141302019; patatin-like phospholipase domain-containing protein 2: pnpla2; hepatic triacylglycerol lipase: lipca, 141334160; endothelial lipase: lipg.
3) 1-Acylglycerol <=> Glycerol. 1-Acylglycerol + H2O <=> Glycerol + Fatty acid (R01351, EC 3.1.1.23). Catalysed by acylglycerol lipase: mgll (141286665).

Propanoyl-CoA metabolism, propanoyl-CoA => succinyl-CoA (module M00741, complete in this genome)
1) Propanoyl-CoA <=> (S)-Methylmalonyl-CoA. ATP + Propanoyl-CoA + HCO3- <=> ADP + Orthophosphate + (S)-Methylmalonyl-CoA (R01859, EC 6.4.1.3). Catalysed by propionyl-CoA carboxylase alpha subunit: pcca (141336454); propionyl-CoA carboxylase beta subunit: pccb (141343586).
2) (S)-Methylmalonyl-CoA <=> (R)-Methylmalonyl-CoA. (R)-Methylmalonyl-CoA <=> (S)-Methylmalonyl-CoA (R02765, EC 5.1.99.1). Catalysed by methylmalonyl-CoA/ethylmalonyl-CoA epimerase: mcee (141332027).
3) (R)-Methylmalonyl-CoA <=> Succinyl-CoA (R00833, EC 5.4.99.2). Catalysed by methylmalonyl-CoA mutase: mmut (141283597).

UDP-Glc biosynthesis, Glc => UDP-Glc (module M00549, complete in this genome)
1) alpha-D-Glucose <=> alpha-D-Glucose 6-phosphate. Reaction R01786 (hk1, hkdc1, hk2, gck, 141287631), as in step 1 of module M00001.
2) alpha-D-Glucose 6-phosphate <=> D-Glucose 1-phosphate. D-Glucose 1-phosphate <=> alpha-D-Glucose 6-phosphate (R00959, EC 5.4.2.2). Catalysed by phosphoglucomutase: 141344262, pgm1 (141346742).
3) D-Glucose 1-phosphate <=> UDP-glucose. UTP + D-Glucose 1-phosphate <=> Diphosphate + UDP-glucose (R00289, EC 2.7.7.9). Catalysed by UTP--glucose-1-phosphate uridylyltransferase: 141295533, ugp2a (141337301).

Glycosphingolipid biosynthesis, ganglio series, LacCer => GT3 (module M00069, complete in this genome)
1) Lactosylceramide <=> GM3. CMP-N-acetylneuraminate + Lactosylceramide <=> CMP + GM3 (R05937, EC 2.4.3.9). Catalysed by lactosylceramide alpha-2,3-sialyltransferase (sialyltransferase 9): 141288711.
2) GM3 <=> GD3. CMP-N-acetylneuraminate + GM3 <=> CMP + GD3 (R05940, EC 2.4.3.8). Catalysed by alpha-N-acetylneuraminate alpha-2,8-sialyltransferase (sialyltransferase 8A): st8sia1 (141333791).
3) GD3 <=> GT3. CMP-N-acetylneuraminate + GD3 <=> CMP + GT3 (R05947, EC 2.4.3.8). Catalysed by alpha-N-acetylneuraminate alpha-2,8-sialyltransferase (sialyltransferase 8A): st8sia1.

Phosphatidylcholine (PC) biosynthesis, choline => PC (module M00090, complete in this genome)
1) Choline <=> Choline phosphate. ATP + Choline <=> ADP + Choline phosphate (R01021, EC 2.7.1.32). Catalysed by choline/ethanolamine kinase: chkb (141345529), 141345756, chka (141346136).
2) Choline phosphate <=> CDP-choline. CTP + Choline phosphate <=> Diphosphate + CDP-choline (R01890, EC 2.7.7.15). Catalysed by choline-phosphate cytidylyltransferase: pcyt1bb (141292802), pcyt1ba (141300517), pcyt1ab (141336655), pcyt1aa (141344129).
3) CDP-choline <=> Phosphatidylcholine. CDP-choline + 1,2-Diacyl-sn-glycerol <=> CMP + Phosphatidylcholine (R01321, EC 2.7.8.2). Catalysed by diacylglycerol cholinephosphotransferase: chpt1 (141333195); choline/ethanolamine phosphotransferase: cept1a (141286833), 141286854, cept1b (141338446), 141338503.

Phosphatidylcholine (PC) biosynthesis, PE => PC (module M00091, complete in this genome)
1) Phosphatidylethanolamine <=> Phosphatidyl-N-methylethanolamine. S-Adenosyl-L-methionine + Phosphatidylethanolamine <=> S-Adenosyl-L-homocysteine + Phosphatidyl-N-methylethanolamine (R02056, EC 2.1.1.17). Catalysed by phosphatidylethanolamine/phosphatidyl-N-methylethanolamine N-methyltransferase: pemt (141298195).
2) Phosphatidyl-N-methylethanolamine <=> Phosphatidyl-N-dimethylethanolamine. S-Adenosyl-L-methionine + Phosphatidyl-N-methylethanolamine <=> S-Adenosyl-L-homocysteine + Phosphatidyl-N-dimethylethanolamine (R03424, EC 2.1.1.71). Catalysed by phosphatidylethanolamine/phosphatidyl-N-methylethanolamine N-methyltransferase: pemt.
3) Phosphatidyl-N-dimethylethanolamine <=> Phosphatidylcholine. S-Adenosyl-L-methionine + Phosphatidyl-N-dimethylethanolamine <=> S-Adenosyl-L-homocysteine + Phosphatidylcholine (R01320, EC 2.1.1.71). Catalysed by phosphatidylethanolamine/phosphatidyl-N-methylethanolamine N-methyltransferase: pemt.

Phosphatidylethanolamine (PE) biosynthesis, ethanolamine => PE (module M00092, complete in this genome)
1) Ethanolamine <=> Ethanolamine phosphate. ATP + Ethanolamine <=> ADP + Ethanolamine phosphate (R01468, EC 2.7.1.82). Catalysed by ethanolamine kinase: etnk2 (141293603); choline/ethanolamine kinase: chkb, 141345756, chka.
2) Ethanolamine phosphate <=> CDP-ethanolamine. CTP + Ethanolamine phosphate <=> Diphosphate + CDP-ethanolamine (R02038, EC 2.7.7.14). Catalysed by ethanolamine-phosphate cytidylyltransferase: 141337410.
3) CDP-ethanolamine <=> Phosphatidylethanolamine. CDP-ethanolamine + 1,2-Diacyl-sn-glycerol <=> CMP + Phosphatidylethanolamine (R02057, EC 2.7.8.1). Catalysed by ethanolaminephosphotransferase: selenoi (141290821); choline/ethanolamine phosphotransferase: cept1a, 141286854, cept1b, 141338503.

Glycogen biosynthesis, glucose-1P => glycogen/starch (module M00854, complete in this genome)
1) D-Glucose 1-phosphate <=> UDP-glucose. Reaction R00289 (141295533, ugp2a), as in step 3 of module M00549.
2) UDP-glucose <=> Amylose. UDP-glucose + Amylose <=> UDP + Amylose (R00292, EC 2.4.1.11). Catalysed by glycogen synthase: gys2 (141333697), gys1 (141335997); glycogenin: gyg2 (141336892), gyg1a (141343518).
3) From the substrate of step 1: D-Glucose 1-phosphate <=> ADP-glucose. Reaction R00948. No gene is listed for this step.
4) ADP-glucose <=> Amylose. Reaction R02421. No gene is listed for this step.
5) Amylose <=> Starch (R02110, EC 2.4.1.18). Catalysed by 1,4-alpha-glucan branching enzyme: gbe1b (141284373), gbe1a (141299515).

Lipoic acid biosynthesis, animals and bacteria, octanoyl-ACP => dihydrolipoyl-H => dihydrolipoyl-E2 (module M00883, complete in this genome)
1) Octanoyl-[acp] <=> [Glycine cleavage system H]-N6-octanoyl-L-lysine. Octanoyl-[acp] + Glycine cleavage system H <=> [Glycine cleavage system H]-N6-octanoyl-L-lysine + Acyl-carrier protein (R12428, EC 2.3.1.181). Catalysed by lipoyl(octanoyl) transferase 2: lipt2 (141285446).
2) [Glycine cleavage system H]-N6-octanoyl-L-lysine <=> Dihydrolipoylprotein. [Glycine cleavage system H]-N6-octanoyl-L-lysine + [Fe-S] cluster scaffold protein carrying a [4Fe-4S]2+ cluster + 2 S-Adenosyl-L-methionine + 2 Reduced [2Fe-2S] ferredoxin + 8 H+ <=> Dihydrolipoylprotein + [Fe-S] cluster scaffold protein + 2 Hydrogen sulfide + 4 Fe2+ + 2 L-Methionine + 2 5'-Deoxyadenosine + 2 Oxidized [2Fe-2S] ferredoxin (R12424, EC 2.8.1.8). Catalysed by lipoyl synthase: lias (141336223).
3) Dihydrolipoylprotein <=> Enzyme N6-(dihydrolipoyl)lysine. Dihydrolipoylprotein + Lipoyl-carrier protein E2 <=> Glycine cleavage system H + Enzyme N6-(dihydrolipoyl)lysine (R12432, EC 2.3.1.204). Catalysed by lipoyltransferase 1: lipt1 (141337320).

Betaine metabolism, animals, betaine => glycine (module M00974, complete in this genome)
1) Betaine <=> N,N-Dimethylglycine. Betaine + L-Homocysteine <=> N,N-Dimethylglycine + L-Methionine (R02821, EC 2.1.1.5). Catalysed by betaine-homocysteine S-methyltransferase: bhmt (141292219).
2) N,N-Dimethylglycine <=> Sarcosine. N,N-Dimethylglycine + Tetrahydrofolate + Electron-transferring flavoprotein <=> Sarcosine + 5,10-Methylenetetrahydrofolate + Reduced electron-transferring flavoprotein (R01565, EC 1.5.8.4). Catalysed by dimethylglycine dehydrogenase: dmgdh (141292218).
3) Sarcosine <=> Glycine. Sarcosine + Tetrahydrofolate + Electron-transferring flavoprotein <=> Glycine + 5,10-Methylenetetrahydrofolate + Reduced electron-transferring flavoprotein (R00611, EC 1.5.8.3). Catalysed by sarcosine dehydrogenase: sardh (141299031).

GDP-Man biosynthesis, Man => GDP-Man (module M01015, complete in this genome)
1) D-Mannose <=> D-Mannose 6-phosphate. ATP + D-Mannose <=> ADP + D-Mannose 6-phosphate (R01326, EC 2.7.1.1). Catalysed by hexokinase: hk1, hkdc1, hk2.
2) D-Mannose 6-phosphate <=> D-Mannose 1-phosphate (R01818, EC 5.4.2.8). Catalysed by phosphomannomutase: 141331389, pmm2 (141336378).
3) D-Mannose 1-phosphate <=> GDP-mannose. GTP + D-Mannose 1-phosphate <=> Diphosphate + GDP-mannose (R00885, EC 2.7.7.13). Catalysed by mannose-1-phosphate guanylyltransferase: gmppb (141305409), 141305410, gmppaa (141340899), gmppab (141347189).

Lactosylceramide biosynthesis (module M00066, complete in this genome)
1) N-Acylsphingosine <=> Glucosylceramide. UDP-glucose + N-Acylsphingosine <=> UDP + Glucosylceramide (R01497, EC 2.4.1.80). Catalysed by ceramide glucosyltransferase: ugcg (141299108).
2) Glucosylceramide <=> Lactosylceramide. Glucosylceramide + UDP-alpha-D-galactose <=> Lactosylceramide + UDP (R03354, EC 2.4.1.274). Catalysed by beta-1,4-galactosyltransferase 6: b4galt6 (141283534); beta-1,4-galactosyltransferase 5: b4galt5 (141291263).

Glutathione biosynthesis, glutamate => glutathione (module M00118, complete in this genome)
1) L-Glutamate <=> gamma-L-Glutamyl-L-cysteine. ATP + L-Glutamate + L-Cysteine <=> ADP + Orthophosphate + gamma-L-Glutamyl-L-cysteine (R00894, EC 6.3.2.2). Catalysed by glutamate---cysteine ligase catalytic subunit: gclc (141325528); glutamate---cysteine ligase regulatory subunit: gclm (141287173).
2) gamma-L-Glutamyl-L-cysteine <=> Glutathione. ATP + gamma-L-Glutamyl-L-cysteine + Glycine <=> ADP + Orthophosphate + Glutathione (R00497, EC 6.3.2.3). Catalysed by glutathione synthase: gss (141290872).

Sphingosine degradation (module M00100, complete in this genome)
1) Sphingosine <=> Sphingosine 1-phosphate. Sphingosine + ATP <=> Sphingosine 1-phosphate + ADP (R01926, EC 2.7.1.91). Catalysed by sphingosine kinase: sphk1 (141293159), sphk2 (141342602), 141347676.
2) Sphingosine 1-phosphate <=> Ethanolamine phosphate. Sphingosine 1-phosphate <=> Ethanolamine phosphate + Hexadecenal (R06516, EC 4.1.2.27). Catalysed by sphinganine-1-phosphate aldolase: sgpl1 (141326286).

Glycosphingolipid biosynthesis, lacto-series, LacCer => Lc4Cer (module M00070, complete in this genome)
1) Lactosylceramide <=> Lc3Cer. UDP-N-acetyl-D-glucosamine + Lactosylceramide <=> UDP + Lc3Cer (R05971, EC 2.4.1.206). Catalysed by beta-1,3-N-acetylglucosaminyltransferase 5: b3gnt5a (141293355), b3gnt5b (141343615).
2) Lc3Cer <=> Lc4Cer. UDP-D-galactose + Lc3Cer <=> UDP + Lc4Cer (R06006, EC 2.4.1.86). Catalysed by beta-1,3-galactosyltransferase 1: 141340947, 141341084, b3galt1a (141346332); beta-1,3-galactosyltransferase 2: 141339249, 141339321.

Glycogen degradation, glycogen => glucose-6P (module M00855, complete in this genome)
1) Starch <=> D-Glucose 1-phosphate. Starch + Orthophosphate <=> Amylose + D-Glucose 1-phosphate (R02111, EC 2.4.1.1). Catalysed by glycogen phosphorylase: pygl (141291515), pygma (141293060), pygb (141295245), pygmb (141331296); glycogen debranching enzyme: 141300938, agla (141343692).
2) D-Glucose 1-phosphate <=> D-Glucose 6-phosphate (R08639, EC 5.4.2.2). Catalysed by phosphoglucomutase: 141344262, pgm1.

Proline degradation, proline => glutamate (module M00970, complete in this genome)
1) L-Proline <=> (S)-1-Pyrroline-5-carboxylate. L-Proline + Quinone <=> (S)-1-Pyrroline-5-carboxylate + Hydroquinone (R01253, EC 1.5.5.2). Catalysed by proline dehydrogenase: 141292716.
2) (S)-1-Pyrroline-5-carboxylate <=> L-Glutamate 5-semialdehyde. L-Glutamate 5-semialdehyde <=> (S)-1-Pyrroline-5-carboxylate + H2O (R03314). Non-enzymatic.
3) L-Glutamate 5-semialdehyde <=> L-Glutamate. L-Glutamate 5-semialdehyde + NADP+ + H2O <=> L-Glutamate + NADPH + H+ (R13148, EC 1.2.1.88). Catalysed by 1-pyrroline-5-carboxylate dehydrogenase: aldh4a1 (141293822).

GDP-L-Fuc biosynthesis, GDP-Man => GDP-L-Fuc (module M01016, complete in this genome)
1) GDP-mannose <=> GDP-4-dehydro-6-deoxy-D-mannose. GDP-mannose <=> GDP-4-dehydro-6-deoxy-D-mannose + H2O (R00888, EC 4.2.1.47). Catalysed by GDPmannose 4,6-dehydratase: gmds (141283372).
2) GDP-4-dehydro-6-deoxy-D-mannose <=> GDP-L-fucose. GDP-L-fucose + NADP+ <=> GDP-4-dehydro-6-deoxy-D-mannose + NADPH + H+ (R05692, EC 1.1.1.271). Catalysed by GDP-L-fucose synthase: 141283236, gfus.1 (141348813).

O-glycan biosynthesis, mannose type (core M3) (module M00872, partly present)
1) Dolichyl phosphate D-mannose + [Protein]-L-serine <=> (Man)1 (Ser/Thr)1. Dolichyl phosphate D-mannose + [Protein]-L-serine <=> Dolichyl phosphate + G13027 (R07620, EC 2.4.1.109). Catalysed by dolichyl-phosphate-mannose-protein mannosyltransferase: pomt2 (141295704), pomt1 (141335668).
2) (Man)1 (Ser/Thr)1 <=> (GlcNAc)1 (Man)1 (Ser/Thr)1. UDP-N-acetyl-D-glucosamine + G13027 <=> UDP + G13087 (R11407, EC 2.4.1.312). Catalysed by protein O-mannose beta-1,4-N-acetylglucosaminyltransferase: pomgnt2 (141342649).
3) (GlcNAc)1 (Man)1 (Ser/Thr)1 <=> O-mannose core M3. G13087 + UDP-N-acetyl-D-galactosamine <=> O-mannose core M3 + UDP (R12292, EC 2.4.1.313). Catalysed by beta-1,3-N-acetylgalactosaminyltransferase 2: b3galnt2 (141325153).
4) O-mannose core M3 <=> Phospho-core M3. O-mannose core M3 + ATP <=> Phospho-core M3 + ADP (R12293, EC 2.7.1.183). Catalysed by glycoprotein-mannosyl O6-kinase: pomk (141326388).
5) New starting compound: CTP + D-Ribitol 5-phosphate <=> CDP-ribitol. CTP + D-Ribitol 5-phosphate <=> Diphosphate + CDP-ribitol (R02921, EC 2.7.7.40). Catalysed by D-ribitol-5-phosphate cytidylyltransferase: crppa (141285174).
6) CDP-ribitol + Phospho-core M3 <=> (GalNAc)1 (GlcNAc)1 (Man)1 (Rib-ol)1 (P)2 (Ser/Thr)1. Phospho-core M3 + CDP-ribitol <=> G13093 + CMP (R12294, EC 2.7.8.-). Catalysed by fukutin: fktn (141335757).
7) (GalNAc)1 (GlcNAc)1 (Man)1 (Rib-ol)1 (P)2 (Ser/Thr)1 <=> (GalNAc)1 (GlcNAc)1 (Man)1 (Rib-ol)2 (P)3 (Ser/Thr)1. G13093 + CDP-ribitol <=> G13094 + CMP (R12295, EC 2.7.8.-). Catalysed by fukutin-related protein: fkrp (141284786).
8) (GalNAc)1 (GlcNAc)1 (Man)1 (Rib-ol)2 (P)3 (Ser/Thr)1 <=> (GalNAc)1 (GlcNAc)1 (Man)1 (Rib-ol)2 (Xyl)1 (P)3 (Ser/Thr)1. UDP-D-xylose + G13094 <=> UDP + G13095 (R12244, EC 2.4.2.61). Catalysed by alpha-dystroglycan beta1,4-xylosyltransferase: rxylt1 (141345848).
9) (GalNAc)1 (GlcNAc)1 (Man)1 (Rib-ol)2 (Xyl)1 (P)3 (Ser/Thr)1 <=> (GalNAc)1 (GlcA)1 (GlcNAc)1 (Man)1 (Rib-ol)2 (Xyl)1 (P)3 (Ser/Thr)1. Reaction R12296. No gene is listed for this step.
10) (GalNAc)1 (GlcA)1 (GlcNAc)1 (Man)1 (Rib-ol)2 (Xyl)1 (P)3 (Ser/Thr)1 <=> (GalNAc)1 (GlcA)1 (GlcNAc)1 (Man)1 (Rib-ol)2 (Xyl)2 (P)3 (Ser/Thr)1. G13096 + UDP-D-xylose <=> G13097 + UDP (R12297, EC 2.4.2.-). Catalysed by glycosyltransferase-like protein LARGE: large1 (141333818), large2 (141345627).
11) (GalNAc)1 (GlcA)1 (GlcNAc)1 (Man)1 (Rib-ol)2 (Xyl)2 (P)3 (Ser/Thr)1 <=> (GalNAc)1 (GlcA)2 (GlcNAc)1 (Man)1 (Rib-ol)2 (Xyl)2 (P)3 (Ser/Thr)1. G13097 + UDP-D-glucuronate <=> G13098 + UDP (R12298, EC 2.4.1.-). Catalysed by glycosyltransferase-like protein LARGE: large1, large2.

Photorespiration (module M00532, partly present)
1) D-Ribulose 1,5-bisphosphate <=> 2-Phosphoglycolate + 3-Phospho-D-glycerate. Reaction R03140. No gene is listed for this step.
2) 2-Phosphoglycolate <=> Glycolate. 2-Phosphoglycolate + H2O <=> Glycolate + Orthophosphate (R01334, EC 3.1.3.18). Catalysed by phosphoglycolate phosphatase: pgp (141298137).
3) Glycolate + Oxygen <=> Glyoxylate + Hydrogen peroxide (R00475, EC 1.1.3.15). Catalysed by (S)-2-hydroxy-acid oxidase: hao2 (141340885).
4) Hydrogen peroxide => Oxygen. 2 Hydrogen peroxide <=> Oxygen + 2 H2O (R00009, EC 1.11.1.6). Catalysed by catalase: 141301159, cat (141301197).
